L-valine degradation I in an organism or community that the file does not name
Subsystem of GCA_029023785.1 (dienerlab/2026_strain_course), a genome-scale metabolic model of an organism or community that the file does not name. It holds 9 reactions and 4 genes.

1. L-Leucine:2-oxoglutarate aminotransferase, EC 2.6.1.42
   2-Oxoglutarate + L-Leucine <=> L-Glutamate + 4MOP  (cytosol)
   Genes: CP118955_1_1358

2. L-Valine:2-oxoglutarate aminotransferase, EC 2.6.1.42
   2-Oxoglutarate + L-Valine <=> L-Glutamate + 3-Methyl-2-oxobutanoate  (cytosol)
   Genes: CP118955_1_1358

3. L-Isoleucine:2-oxoglutarate aminotransferase, EC 2.6.1.42
   2-Oxoglutarate + L-Isoleucine <=> L-Glutamate + 3MOP  (cytosol)
   Genes: CP118955_1_1358

4. (S)-3-methyl-2-oxopentanoate:NAD+ 2-oxidoreductase (CoA-methylbutanoylating), EC 1.2.1.25
   NAD + CoA + 3MOP => CO2 + NADH + 2-Methylbutyryl-CoA  (cytosol)
   Genes: CP118955_1_1434 and CP118955_1_1435

5. 3-methyl-2-oxobutanoate:NAD+ oxidoreductase (CoA-mehtylpropanoylating), EC 1.2.1.25
   NAD + CoA + 3-Methyl-2-oxobutanoate => CO2 + NADH + Isobutyryl-CoA  (cytosol)
   Genes: CP118955_1_1434 and CP118955_1_1435

6. 4-methyl-2-oxopentanoate:NAD+ oxidoreductase (CoA-mehtylpropanoylating), EC 1.2.1.25
   NAD + CoA + 4MOP => CO2 + NADH + Isovaleryl-CoA  (cytosol)
   Genes: CP118955_1_1434 and CP118955_1_1435

7. (S)-3-Hydroxybutanoyl-CoA hydro-lyase, EC 4.2.1.55
   (S)-3-Hydroxybutyryl-CoA <=> H2O + Crotonyl-CoA  (cytosol)
   Genes: CP118955_1_1045

8. (3R)-3-Hydroxybutanoyl-CoA hydro-lyase, EC 4.2.1.55
   (R)-3-Hydroxybutanoyl-CoA <=> H2O + Crotonyl-CoA  (cytosol)
   Genes: CP118955_1_1045

9. rxn03874, EC 4.2.1.55
   H2O + H+ + Crotonyl-CoA <=> 3-Hydroxybutanoyl-CoA  (cytosol)
   Genes: CP118955_1_1045